A KEGG organism pathway
Organism: Burkholderia cenocepacia DDS 22E-1 (Prokaryotes > Bacteria > Betaproteobacteria > Burkholderia)
Projected from a reference pathway through KEGG orthologs, so not all of it need apply to this organism.

[Reaction sequence 1 (genes listed for only part of it)]
1) GTP => Formamidopyrimidine nucleoside triphosphate. GTP + H2O <=> Formamidopyrimidine nucleoside triphosphate (R00428, EC 3.5.4.16). Catalysed by GTP cyclohydrolase IA: folE (DM39_4945); GTP cyclohydrolase IB: DM39_5307, folE2 (DM39_4268).
2) Formamidopyrimidine nucleoside triphosphate => 2,5-Diaminopyrimidine nucleoside triphosphate. Formamidopyrimidine nucleoside triphosphate + H2O <=> 2,5-Diaminopyrimidine nucleoside triphosphate + Formate (R05046, EC 3.5.4.16). Catalysed by GTP cyclohydrolase IA: folE; GTP cyclohydrolase IB: DM39_5307, folE2.
3) 2,5-Diaminopyrimidine nucleoside triphosphate <=> 2,5-Diamino-6-(5'-triphosphoryl-3',4'-trihydroxy-2'-oxopentyl)-amino-4-oxopyrimidine (R05048, EC 3.5.4.16). Catalysed by GTP cyclohydrolase IA: folE; GTP cyclohydrolase IB: DM39_5307, folE2.
4) 2,5-Diamino-6-(5'-triphosphoryl-3',4'-trihydroxy-2'-oxopentyl)-amino-4-oxopyrimidine => 7,8-Dihydroneopterin 3'-triphosphate. 7,8-Dihydroneopterin 3'-triphosphate + H2O <=> 2,5-Diamino-6-(5'-triphosphoryl-3',4'-trihydroxy-2'-oxopentyl)-amino-4-oxopyrimidine (R04639, EC 3.5.4.16). Catalysed by GTP cyclohydrolase IA: folE; GTP cyclohydrolase IB: DM39_5307, folE2.
5) 7,8-Dihydroneopterin 3'-triphosphate => Dihydroneopterin phosphate. 7,8-Dihydroneopterin 3'-triphosphate + H2O <=> Dihydroneopterin phosphate + Diphosphate (R04638, EC 3.6.1.67). Catalysed by dihydroneopterin triphosphate diphosphatase: DM39_2815.
6) Dihydroneopterin phosphate => 7,8-Dihydroneopterin. Reaction R04621. No gene is listed for this step.
7) 7,8-Dihydroneopterin => 6-(Hydroxymethyl)-7,8-dihydropterin. 7,8-Dihydroneopterin <=> Glycolaldehyde + 6-(Hydroxymethyl)-7,8-dihydropterin (R03504, EC 4.1.2.25). Catalysed by 7,8-dihydroneopterin aldolase/epimerase/oxygenase: DM39_3074, DM39_5460.
8) 6-(Hydroxymethyl)-7,8-dihydropterin => 6-Hydroxymethyl-7,8-dihydropterin diphosphate. ATP + 6-(Hydroxymethyl)-7,8-dihydropterin <=> AMP + 6-Hydroxymethyl-7,8-dihydropterin diphosphate (R03503, EC 2.7.6.3). Catalysed by 2-amino-4-hydroxy-6-hydroxymethyldihydropteridine diphosphokinase: folK (DM39_565).
9) From the product of step 7: 6-(Hydroxymethyl)-7,8-dihydropterin => Dihydropteroate. 6-(Hydroxymethyl)-7,8-dihydropterin + 4-Aminobenzoate <=> Dihydropteroate + H2O (R03066, EC 2.5.1.15). Catalysed by dihydropteroate synthase: folP (DM39_1175).
10) From the product of step 8: 6-Hydroxymethyl-7,8-dihydropterin diphosphate => Dihydropteroate. 6-Hydroxymethyl-7,8-dihydropterin diphosphate + 4-Aminobenzoate <=> Diphosphate + Dihydropteroate (R03067, EC 2.5.1.15). Catalysed by dihydropteroate synthase: folP.
11) Dihydropteroate => Dihydrofolate. ATP + Dihydropteroate + L-Glutamate <=> ADP + Orthophosphate + Dihydrofolate (R02237, EC 6.3.2.12, 6.3.2.17). Catalysed by dihydrofolate synthase / folylpolyglutamate synthase: folC (DM39_3958).
12) Dihydrofolate <=> Tetrahydrofolate. Tetrahydrofolate + NAD+ <=> Dihydrofolate + NADH + H+ (R00936, EC 1.5.1.3). Catalysed by dihydrofolate reductase: DM39_918. Alternatively: Tetrahydrofolate + NADP+ <=> Dihydrofolate + NADPH + H+ (R00939, EC 1.5.1.3). Catalysed by dihydrofolate reductase: DM39_918.

[Reaction sequence 2]
1) GTP => Formamidopyrimidine nucleoside triphosphate. Reaction R00428 (folE, DM39_5307, folE2), as in step 1 of reaction sequence 1.
2) Formamidopyrimidine nucleoside triphosphate => 2,5-Diaminopyrimidine nucleoside triphosphate. Reaction R05046 (folE, DM39_5307, folE2), as in step 2 of reaction sequence 1.
3) 2,5-Diaminopyrimidine nucleoside triphosphate => 2,5-Diamino-6-(5'-triphosphoryl-3',4'-trihydroxy-2'-oxopentyl)-amino-4-oxopyrimidine. Reaction R05048 (folE, DM39_5307, folE2), as in step 3 of reaction sequence 1.
4) 2,5-Diamino-6-(5'-triphosphoryl-3',4'-trihydroxy-2'-oxopentyl)-amino-4-oxopyrimidine => 7,8-Dihydroneopterin 3'-triphosphate. Reaction R04639 (folE, DM39_5307, folE2), as in step 4 of reaction sequence 1.
5) 7,8-Dihydroneopterin 3'-triphosphate => 6-Carboxy-5,6,7,8-tetrahydropterin. 7,8-Dihydroneopterin 3'-triphosphate + H2O <=> 6-Carboxy-5,6,7,8-tetrahydropterin + Acetaldehyde + Triphosphate (R09959, EC 4.1.2.50). Catalysed by 6-pyruvoyltetrahydropterin/6-carboxytetrahydropterin synthase: queD (DM39_3216), DM39_5308.
6) 6-Carboxy-5,6,7,8-tetrahydropterin => 7-Carboxy-7-carbaguanine. 6-Carboxy-5,6,7,8-tetrahydropterin <=> 7-Carboxy-7-carbaguanine + Ammonia (R10002, EC 4.3.99.3). Catalysed by 7-carboxy-7-deazaguanine synthase: DM39_3217.
7) 7-Carboxy-7-carbaguanine => 7-Cyano-7-carbaguanine. 2 ATP + Ammonia + 7-Carboxy-7-carbaguanine <=> 2 AMP + 2 Diphosphate + 7-Cyano-7-carbaguanine (R09978, EC 6.3.4.20). Catalysed by 7-cyano-7-deazaguanine synthase: queC (DM39_3218).
8) 7-Cyano-7-carbaguanine => 7-Aminomethyl-7-carbaguanine. 7-Aminomethyl-7-carbaguanine + 2 NADP+ <=> 7-Cyano-7-carbaguanine + 2 NADPH + 2 H+ (R07605, EC 1.7.1.13). Catalysed by 7-cyano-7-deazaguanine reductase: queF (DM39_2828).

[Reaction sequence 3]
1) GTP => (8S)-3',8-Cyclo-7,8-dihydroguanosine 5'-triphosphate. GTP + S-Adenosyl-L-methionine + Reduced acceptor <=> (8S)-3',8-Cyclo-7,8-dihydroguanosine 5'-triphosphate + 5'-Deoxyadenosine + L-Methionine + Acceptor (R09394, EC 4.1.99.22). Catalysed by GTP 3',8-cyclase: moaA (DM39_948), moaA (DM39_6960).
2) (8S)-3',8-Cyclo-7,8-dihydroguanosine 5'-triphosphate => Precursor Z. (8S)-3',8-Cyclo-7,8-dihydroguanosine 5'-triphosphate + H2O <=> Precursor Z + Diphosphate (R11372, EC 4.6.1.17). Catalysed by cyclic pyranopterin monophosphate synthase: moaC (DM39_2722).
3) Precursor Z => Molybdopterin. Precursor Z + 2 Thiocarboxy-[sulfur-carrier protein] <=> Molybdopterin + 2 Sulfur-carrier protein (R09395, EC 2.8.1.12). Catalysed by molybdopterin synthase catalytic subunit: DM39_1812, DM39_6959.
4) Molybdopterin => Adenylated molybdopterin. ATP + Molybdopterin <=> Diphosphate + Adenylated molybdopterin (R09726, EC 2.7.7.75). Catalysed by molybdopterin adenylyltransferase: DM39_915.
5) Adenylated molybdopterin => Molybdoenzyme molybdenum cofactor. Adenylated molybdopterin + Molybdate <=> Molybdoenzyme molybdenum cofactor + AMP + H2O (R09735, EC 2.10.1.1). Catalysed by molybdopterin molybdotransferase: DM39_946, DM39_1814, DM39_6961.

[Further reactions]
- GTP => 2,5-Diamino-6-(5-phospho-D-ribosylamino)pyrimidin-4(3H)-one. GTP + 4 H2O <=> Formate + 2,5-Diamino-6-(5-phospho-D-ribosylamino)pyrimidin-4(3H)-one + 2 Orthophosphate (R00425, EC 3.5.4.25). Catalysed by GTP cyclohydrolase II: ribA (DM39_5936); 3,4-dihydroxy 2-butanone 4-phosphate synthase / GTP cyclohydrolase II: ribA (DM39_4254), ribB (DM39_780), ribB (DM39_3484).
- 7,8-Dihydroneopterin 3'-triphosphate => 6-Pyruvoyltetrahydropterin. 7,8-Dihydroneopterin 3'-triphosphate <=> 6-Pyruvoyltetrahydropterin + Triphosphate (R04286, EC 4.2.3.12). Catalysed by 6-pyruvoyltetrahydropterin/6-carboxytetrahydropterin synthase: queD, DM39_5308.
- 7,8-Dihydroneopterin => 7,8-Dihydroxanthopterin. 7,8-Dihydroneopterin + Oxygen <=> 7,8-Dihydroxanthopterin + Formate + Glycolaldehyde (R11037, EC 1.13.11.81). Catalysed by 7,8-dihydroneopterin aldolase/epimerase/oxygenase: DM39_3074, DM39_5460.
- 7,8-Dihydroneopterin <=> 7,8-Dihydromonapterin (R11073, EC 5.1.99.8). Catalysed by 7,8-dihydroneopterin aldolase/epimerase/oxygenase: DM39_3074, DM39_5460.
- Dihydrofolate <=> Folate. Dihydrofolate + NAD+ <=> Folate + NADH + H+ (R02235, EC 1.5.1.3). Catalysed by dihydrofolate reductase: DM39_918.
- Folate => Tetrahydrofolate. Tetrahydrofolate + 2 NAD+ <=> Folate + 2 NADH + 2 H+ (R00937, EC 1.5.1.3). Catalysed by dihydrofolate reductase: DM39_918.
- Tetrahydrofolate <=> THF-L-glutamate. ATP + Tetrahydrofolate + L-Glutamate <=> ADP + Orthophosphate + THF-L-glutamate (R00942, EC 6.3.2.17). Catalysed by dihydrofolate synthase / folylpolyglutamate synthase: folC.
- Folate => Tetrahydrofolate. Tetrahydrofolate + 2 NADP+ <=> Folate + 2 NADPH + 2 H+ (R00940, EC 1.5.1.3). Catalysed by dihydrofolate reductase: DM39_918.
- Dihydrofolate <=> Folate. Dihydrofolate + NADP+ <=> Folate + NADPH + H+ (R02236, EC 1.5.1.3). Catalysed by dihydrofolate reductase: DM39_918.
- Tetrahydrobiopterin => 4a-Hydroxytetrahydrobiopterin. L-Phenylalanine + Tetrahydrobiopterin + Oxygen <=> L-Tyrosine + 4a-Hydroxytetrahydrobiopterin (R07211, EC 1.14.16.1). Catalysed by phenylalanine-4-hydroxylase: phhA (DM39_3351).
- 4a-Hydroxytetrahydrobiopterin => Dihydrobiopterin. 4a-Hydroxytetrahydrobiopterin <=> Dihydrobiopterin + H2O (R04734, EC 4.2.1.96). Catalysed by 4a-hydroxytetrahydrobiopterin dehydratase: pcbd1 (DM39_3350).
- 7,8-Dihydrobiopterin => Tetrahydrobiopterin. Tetrahydrobiopterin + NADP+ <=> 7,8-Dihydrobiopterin + NADPH + H+ (R11765, EC 1.5.1.3, 1.5.1.33). Catalysed by dihydrofolate reductase: DM39_918; pteridine reductase: DM39_4946.
- Molybdoenzyme molybdenum cofactor => Guanylyl molybdenum cofactor. Molybdoenzyme molybdenum cofactor + GTP <=> Guanylyl molybdenum cofactor + Diphosphate (R11581, EC 2.7.7.77). Catalysed by molybdenum cofactor guanylyltransferase: mobA (DM39_947).
- Molybdoenzyme molybdenum cofactor => Cytidylyl molybdenum cofactor. Molybdoenzyme molybdenum cofactor + CTP <=> Cytidylyl molybdenum cofactor + Diphosphate (R11582, EC 2.7.7.76). Catalysed by molybdenum cofactor cytidylyltransferase: DM39_5802.
- Chorismate => 4-Amino-4-deoxychorismate. Chorismate + L-Glutamine <=> 4-Amino-4-deoxychorismate + L-Glutamate (R01716, EC 2.6.1.85). Catalysed by para-aminobenzoate synthetase / 4-amino-4-deoxychorismate lyase: DM39_562.
- 4-Amino-4-deoxychorismate => 4-Aminobenzoate. 4-Amino-4-deoxychorismate <=> 4-Aminobenzoate + Pyruvate (R05553, EC 4.1.3.38). Catalysed by para-aminobenzoate synthetase / 4-amino-4-deoxychorismate lyase: DM39_562.
- Biopterin => Tetrahydrobiopterin. Tetrahydrobiopterin + 2 NADP+ <=> Biopterin + 2 NADPH + 2 H+ (R01812, EC 1.5.1.33). Catalysed by pteridine reductase: DM39_4946.
- Biopterin => 7,8-Dihydrobiopterin. 7,8-Dihydrobiopterin + NADP+ <=> Biopterin + NADPH + H+ (R12644, EC 1.5.1.33). Catalysed by pteridine reductase: DM39_4946.
- THF-polyglutamate <=> THF-polyglutamate. ATP + THF-polyglutamate(n) + L-Glutamate <=> ADP + Orthophosphate + THF-polyglutamate(n+1) (R04241, EC 6.3.2.17). Catalysed by dihydrofolate synthase / folylpolyglutamate synthase: folC.

[Compounds on the reference map, across all species]
GTP; Tetrahydrofolate; 5-Phospho-alpha-D-ribose 1-diphosphate; 4-Hydroxybenzoate; Chorismate; Glycolaldehyde; Dihydrobiopterin; Tetrahydrobiopterin; Dihydrofolate; Folate; 4-Aminobenzoate; Sepiapterin; Dihydropteroate; 5,6,7,8-Tetrahydromethanopterin; 6-(Hydroxymethyl)-7,8-dihydropterin; 2,5-Diamino-6-(5-phospho-D-ribosylamino)pyrimidin-4(3H)-one; Pyrimidodiazepine; 7,8-Dihydrobiopterin; THF-polyglutamate; 6-Pyruvoyltetrahydropterin; 6-Lactoyl-5,6,7,8-tetrahydropterin; 6-Hydroxymethyl-7,8-dihydropterin diphosphate; 7,8-Dihydroneopterin; 7,8-Dihydroneopterin 3'-triphosphate; Formamidopyrimidine nucleoside triphosphate; 2,5-Diaminopyrimidine nucleoside triphosphate; Molybdopterin; Dihydroneopterin phosphate; Neopterin; 7,8-Dihydromethanopterin; 2,5-Diamino-6-(5'-triphosphoryl-3',4'-trihydroxy-2'-oxopentyl)-amino-4-oxopyrimidine; Biopterin; THF-L-glutamate; 4-Amino-4-deoxychorismate; 4a-Hydroxytetrahydrobiopterin; 7-Cyano-7-carbaguanine; 7-Aminomethyl-7-carbaguanine; Molybdoenzyme molybdenum cofactor; Precursor Z; Tetrahydrosarcinapterin; Adenylated molybdopterin; Guanylyl molybdenum cofactor; 6-Carboxy-5,6,7,8-tetrahydropterin; 7-Carboxy-7-carbaguanine; L-threo-Tetrahydrobiopterin; 4-(beta-D-Ribofuranosyl)aniline 5'-phosphate; N-[(7,8-Dihydropterin-6-yl)methyl]-4-(beta-D-ribofuranosyl)aniline 5'-phosphate; 7,8-Dihydroneopterin 2'-phosphate; 7,8-Dihydroneopterin 2',3'-cyclic phosphate; 5,6,7,8-Tetrahydromonapterin; 7,8-Dihydromonapterin; 7,8-Dihydroxanthopterin; 7,8-Dihydromonapterin 3'-triphosphate; 4-(beta-D-Ribofuranosyl)phenol 5'-phosphate; (8S)-3',8-Cyclo-7,8-dihydroguanosine 5'-triphosphate; Cytidylyl molybdenum cofactor; Thio-molybdenum cofactor; 6-(1'-Hydroxy-2'-oxopropyl)-tetrahydropterin

This pathway is Folate biosynthesis - Burkholderia cenocepacia DDS 22E-1.
KEGG pathway bcen00790
Class: Metabolism > Metabolism of cofactors and vitamins

[Modules complete in this genome]
- Tetrahydrofolate biosynthesis, GTP => THF (M00126)
- Molybdenum cofactor biosynthesis, GTP => molybdenum cofactor (M00880)
- PreQ1 biosynthesis, GTP => 7-Aminomethyl-7-deazaguanine (M00988)

[Related pathways]
- Purine metabolism; Benzoate degradation; Phenylalanine, tyrosine and tryptophan biosynthesis; One carbon pool by folate; Methane metabolism
